One subsystem of AGORA2 Enterococcus faecalis TX0309A, a genome-scale metabolic model of Enterococcus faecalis TX0309A, version 2.01: 7 reactions and 5 genes.

1. UDP-apiose:apigenin 7-O-beta-D-glucoside 2-O-beta-D-apiofuranosyltransferase
   Apigenin 7-O-beta-D-glucoside + UDP-apiose <=> Apigenin 7-O-[beta-D-apiosyl-(1->2)-beta-D-glucoside] + H+ + UDP  (cytosol)
   Genes: HMPREF9506_RS10135

2. ATP:L-arabinose 1-phosphotransferase
   L-arabinose + ATP <=> ADP + beta-L-Arabinose 1-phosphate  (cytosol)
   Genes: WP_002387674.1 or HMPREF9506_RS07410

3. Digalacturonate hydrolase
   Digalacturonate + H2O <=> 2 D-Galacturonate  (cytosol)
   Genes: HMPREF9506_RS18790

4. Beta-2-1 fructan degradation, extracellular, EC 3.2.1.65
   2 H2O + Kestose (2 fru, 1 glc inulin-type fructo-oligosaccharide) => 2 D-Fructose + D-glucose  (extracellular space)

5. Beta-2-1 fructan degradation, extracellular, EC 3.2.1.65
   4 H2O + Kestopentaose (4 fru, 1 glc inulin-type fructo-oligosaccharide) => 4 D-Fructose + D-glucose  (extracellular space)

6. Beta-2-1 fructan degradation, extracellular, EC 3.2.1.65
   3 H2O + Kestotetraose (3 fru, 1 glc inulin-type fructo-oligosaccharide) => 3 D-Fructose + D-glucose  (extracellular space)

7. sucrose hydrolyzing enzyme, EC 3.2.1.26
   H2O + Sucrose => D-Fructose + D-glucose  (cytosol)
   Genes: WP_002386853.1

Subsystem: Plant polysaccharide degradation